One subsystem of The Consensus Genome-Scale Metabolic Model of Yeast (hongzhonglu/digital_cell_course), a genome-scale metabolic model of Saccharomyces cerevisiae S288C: 26 reactions.

1. 4-hydroxy-2-oxoglutarate transport
   4-hydroxy-2-oxoglutarate [cytoplasm] ⇌ 4-hydroxy-2-oxoglutarate [peroxisome]
   MetaNetX MNXR95001

2. acetylcarnitine transport
   O-acetylcarnitine [peroxisome] → O-acetylcarnitine [cytoplasm]
   MetaNetX MNXR95412

3. AKG transporter, peroxisome
   2-oxoglutarate [cytoplasm] ⇌ 2-oxoglutarate [peroxisome]
   MetaNetX MNXR95663

4. aspartate-glutamate transporter
   L-aspartate [cytoplasm] + L-glutamate [peroxisome] ⇌ L-aspartate [peroxisome] + L-glutamate [cytoplasm]
   MetaNetX MNXR96083

5. carnitine transport
   (R)-carnitine [cytoplasm] → (R)-carnitine [peroxisome]
   MetaNetX MNXR96906

6. carnitine-acetylcarnitine carrier
   (R)-carnitine [cytoplasm] + O-acetylcarnitine [peroxisome] → (R)-carnitine [peroxisome] + O-acetylcarnitine [cytoplasm]
   MetaNetX MNXR96898

7. CO2 transport
   CO2 [cytoplasm] ⇌ CO2 [peroxisome]
   MetaNetX MNXR96810

8. coenzyme A transport
   CoA [peroxisome] ⇌ CoA [cytoplasm]
   MetaNetX MNXR96815

9. diphosphate transport
   diphosphate [cytoplasm] ⇌ diphosphate [peroxisome]
   MetaNetX MNXR103112

10. fatty acid transport
   octanoate [cytoplasm] ⇌ octanoate [peroxisome]
   MetaNetX MNXR99126

11. glyoxylate transport
   glyoxylate [cytoplasm] ⇌ glyoxylate [peroxisome]
   MetaNetX MNXR100306

12. H+ diffusion
   H+ [cytoplasm] ⇌ H+ [peroxisome]
   MetaNetX MNXR100765

13. L-erythro-4-hydroxyglutamate transport
   erythro-4-hydroxy-L-glutamic acid [cytoplasm] ⇌ erythro-4-hydroxy-L-glutamic acid [peroxisome]
   MetaNetX MNXR97841

14. NMN transport
   NMN [cytoplasm] ⇌ NMN [peroxisome]
   MetaNetX MNXR101972

15. O2 transport
   oxygen [cytoplasm] ⇌ oxygen [peroxisome]
   MetaNetX MNXR102090

16. oxidized thioredoxin transport
   TRX1 disulphide [cytoplasm] ⇌ TRX1 disulphide [peroxisome]
   MetaNetX MNXR104921

17. reduced thioredoxin transport
   TRX1 [cytoplasm] ⇌ TRX1 [peroxisome]

18. tyrosine transport
   L-tyrosine [cytoplasm] ⇌ L-tyrosine [peroxisome]
   MetaNetX MNXR105002

19. water diffusion
   H2O [cytoplasm] ⇌ H2O [peroxisome]
   MetaNetX MNXR98641

20. butyrate (n-C4:0) transport, cytoplasm-peroxisome
   butyrate [cytoplasm] ⇌ butyrate [peroxisome]

21. hexanoate (n-C6:0) transport, cytoplasm-peroxisome
   hexanoate [cytoplasm] ⇌ hexanoate [peroxisome]
   MetaNetX MNXR100750

22. 3-(4-hydroxyphenyl)pyruvate transport
   3-(4-hydroxyphenyl)pyruvate [cytoplasm] + H+ [cytoplasm] ⇌ 3-(4-hydroxyphenyl)pyruvate [peroxisome] + H+ [peroxisome]
   MetaNetX MNXR94845
   Note: added after Gapfilling (PR #185); seed:rxn09802; unknown transporter

23. propionate transport, cytosol
   propionate [peroxisome] ⇌ propionate [cytoplasm]
   Note: added for FA ester pathways (PR #190)

24. citrate/isocitrate antiport
   citrate [cytoplasm] + isocitrate [peroxisome] ⇌ citrate [peroxisome] + isocitrate [cytoplasm]
   MetaNetX MNXR96755

25. citrate/malate antiport
   (S)-malate [cytoplasm] + citrate [peroxisome] ⇌ (S)-malate [peroxisome] + citrate [cytoplasm]
   MetaNetX MNXR96753

26. malate/oxaloacetate shuttle
   (S)-malate [peroxisome] + oxaloacetate [cytoplasm] ⇌ (S)-malate [cytoplasm] + oxaloacetate [peroxisome]
   MetaNetX MNXR101346

Subsystem: Transport [c, p]